One subsystem of AGORA 1.03 Bifidobacterium bifidum NCIMB 41171, a genome-scale metabolic model of Bifidobacterium bifidum NCIMB 41171: 7 reactions and 3 genes.

reaction | equation | compartment | EC | gene rule | PMID
Glycolaldehyde Dehydrogenase | glycolaldehyde + H2O + NAD+ -> glycolate + 2 H+ + NADH | cytosol | 1.2.1.21 | - | -
Glycolate dehydrogenase (NAD) | glycolate + NAD+ <-> glyoxylate + H+ + NADH | cytosol | - | - | -
glyoxalate carboligase | 2 glyoxylate + H+ -> 2-Hydroxy-3-oxopropanoate + CO2 | cytosol | 4.1.1.47 | - | -
tartronate semialdehyde reductase | 2-Hydroxy-3-oxopropanoate + H+ + NADH <-> D-glycerate + NAD+ | cytosol | 1.1.1, 1.1.1.60 | - | -
Glyoxylate Oxidase | glyoxylate + H2O + NAD+ -> 2 H+ + NADH + oxalate(2-) | cytosol | - | 398513.5.peg.1695 | -
lacaldehyde reductase (S-propane-1,2-diol forming) | H+ + (S)-lactaldehyde + NADH <-> (S)-propane-1,2-diol + NAD+ | cytosol | 1.1.1.77 | 398513.5.peg.1617 | -
Phosphoglycolate Phosphatase | 2-phosphonatoglycolate(3-) + H2O -> glycolate + phosphate | cytosol | 3.1.3.18 | 398513.5.peg.408 | -

Genes: 398513.5.peg.1695, 398513.5.peg.1617, 398513.5.peg.408

Subsystem: Glyoxylate and dicarboxylate metabolism